Mannose Metabolism in Yersinia pestis CO92
Subsystem of Yersinia pestis CO92 SEED model (ModelSEED/ProjectNotebooks), a genome-scale metabolic model of Yersinia pestis CO92. It holds 3 reactions and 4 genes.

- D-mannose-6-phosphate <-> D-fructose-6-phosphate in the cytosol. D-Mannose-6-phosphate ketol-isomerase (EC 5.3.1.8), encoded by peg.2316.
- D-mannose-6-phosphate <-> D-Mannose1-phosphate in the cytosol. D-Mannose 6-phosphate 1,6-phosphomutase (EC 5.4.2.8), encoded by peg.2529 or peg.3100.
- GDP + D-Mannose1-phosphate <-> Phosphate + H+ + GDP-mannose in the cytosol. GDP:D-mannose-1-phosphate guanylyltransferase (EC 2.7.7.22), encoded by peg.3102.